One subsystem of Stanieria-Cyanosphaera (paromita98/RECONSTRUCTION-OF-GENOME-SCALE-METABOLIC-MODEL), a genome-scale metabolic model of Stanieria cyanosphaera: 11 reactions and 3 genes.

1. L-Leucine:2-oxoglutarate aminotransferase, EC 2.6.1.42
   2-Oxoglutarate + L-Leucine <-> L-Glutamate + 4MOP  (cytosol)
   Genes: NC_019748_1_2667299_2668189
   KEGG R01090; MetaNetX MNXR96229

2. L-Valine:2-oxoglutarate aminotransferase, EC 2.6.1.42
   2-Oxoglutarate + L-Valine <-> L-Glutamate + 3-Methyl-2-oxobutanoate  (cytosol)
   Genes: NC_019748_1_2667299_2668189
   KEGG R01214; MetaNetX MNXR96230

3. L-Isoleucine:2-oxoglutarate aminotransferase, EC 2.6.1.42
   2-Oxoglutarate + L-Isoleucine <-> L-Glutamate + 3MOP  (cytosol)
   Genes: NC_019748_1_2667299_2668189
   KEGG R02199; MetaNetX MNXR96228

4. (S)-3-methyl-2-oxopentanoate:NAD+ 2-oxidoreductase (CoA-methylbutanoylating), EC 1.2.1.25
   NAD + CoA + 3MOP -> CO2 + NADH + 2-Methylbutyryl-CoA  (cytosol)
   Genes: NC_019748_1_957376_958320
   MetaNetX MNXR102174

5. 3-methyl-2-oxobutanoate:NAD+ oxidoreductase (CoA-mehtylpropanoylating), EC 1.2.1.25
   NAD + CoA + 3-Methyl-2-oxobutanoate -> CO2 + NADH + Isobutyryl-CoA  (cytosol)
   Genes: NC_019748_1_957376_958320
   KEGG R01210; MetaNetX MNXR102173

6. 4-methyl-2-oxopentanoate:NAD+ oxidoreductase (CoA-mehtylpropanoylating), EC 1.2.1.25
   NAD + CoA + 4MOP -> CO2 + NADH + Isovaleryl-CoA  (cytosol)
   Genes: NC_019748_1_957376_958320
   KEGG R01651; MetaNetX MNXR102172

7. 3-Methylbutanoyl-CoA:(acceptor) 2,3-oxidoreductase, EC 1.3.8.4
   H+ + FAD + Isovaleryl-CoA -> FADH2 + Dimethylacryloyl-CoA  (cytosol)
   KEGG R04095; MetaNetX MNXR95318

8. 3-Methylcrotonoyl-CoA:carbon-dioxide ligase (ADP-forming), EC 6.4.1.4
   ATP + H2CO3 + Dimethylacryloyl-CoA -> Phosphate + H+ + ADP + 3-Methylglutaconyl-CoA  (cytosol)
   Genes: NC_019748_1_3792002_3790671
   KEGG R04138; MetaNetX MNXR101411

9. (S)-3-Hydroxy-3-methylglutaryl-CoA hydro-lyase (trans-3-methylglutaconyl-CoA-forming), EC 4.2.1.18
   HMG-CoA <-> H2O + 3-Methylglutaconyl-CoA  (cytosol)
   KEGG R02085; MetaNetX MNXR107307

10. (S)-3-hydroxy-3-methylglutaryl-CoA acetoacetate-lyase (acetyl-CoA-forming), EC 4.1.3.4
   HMG-CoA -> Acetyl-CoA + Acetoacetate  (cytosol)
   KEGG R01360; MetaNetX MNXR106950

11. 3-hydroxy-3-(4-methylpent-3-en-1-yl)glutaryl-CoA acetate-lyase (7-methyl-3-oxooct-6-enoyl-CoA-forming), EC 4.1.3.4
   3-Hydroxy-3-(4-methylpent-3-en-1-yl)glutaryl-CoA <-> Acetate + 7-Methyl-3-oxo-6-octenoyl-CoA  (cytosol)
   KEGG R08090; MetaNetX MNXR111669

Subsystem: L-leucine degradation I